modelGb7_bin15 (Angione-Lab/XTREAM-WP2-metabolic-modelling): Fatty Acid Metabolism
Organism: an organism or community that the file does not name
3 reactions and 1 gene.
The model file names no subsystems; reactions are grouped by the subsystem or pathway that their identifiers have in BiGG, VMH, KEGG or MetaCyc, so a group may be only a fragment of its pathway.

- 3 H+ + Malonyl CoA + 2 NADPH + Tetradecanoate (n-C14:0) → CO2 + CoA + H2O + Hexadecanoate (n-C16:0) + 2 NADP+ in the cytosol. Fatty acid synthase  n C160 (EC 2.3.1.85), no gene assigned.
- ATP + 8 CoA + 7 FAD + 7 H2O + Hexadecanoate (n-C16:0) + 7 NAD+ → 8 Acetyl-CoA + AMP + 7 FADH2 + 7 H+ + 7 NADH + Diphosphate in the cytosol. Fatty acid oxidation (n-C16:0), no gene assigned.
- H+ + Malonyl CoA → Acetyl-CoA + CO2 in the cytosol. Malonyl-CoA Decarboxylase cytoplasmic (EC 4.1.1.9), encoded by NODE_593_length_26813_cov_114_910120.